Organism: Saccharomyces cerevisiae S288C
Source: YMDB

## Proteins
Probable 1-acyl-sn-glycerol-3-phosphate acyltransferase (SLC1, YDL052C, P33333); Glycerol-3-phosphate O-acyltransferase 1 (GPT1, YBL011W, P32784); Glycerol-3-phosphate O-acyltransferase 2 (GPT2, YKR067W, P36148); Lysophospholipid acyltransferase (ALE1, YOR175C, Q08548); CDP-diacylglycerol--glycerol-3-phosphate 3-phosphatidyltransferase (PGS1, YCL004W, P25578); Phosphatidate cytidylyltransferase (CDS1, YBR029C, P38221); Cardiolipin synthase (CRD1, YDL142C, Q07560); Lipase 5 (TGL5, YOR081C, Q12043); Lipase 4 (TGL4, YKR089C, P36165); Phosphatidylglycerophosphatase GEP4, mitochondrial (GEP4, YHR100C, P38812); Taz1p (N1NWI7); Cld1p (N1P9W4); Mitochondrial distribution and morphology protein 35 (MDM35, YKL053C-A, O60200); Mitochondrial distribution and morphology protein 10 (MDM10, YAL010C, P18409); Maintenance of mitochondrial morphology protein 1 (MMM1, YLL006W, P41800); Mitochondrial distribution and morphology protein 34 (MDM34, YGL219C, P53083); Phosphatidate cytidylyltransferase, mitochondrial (TAM41, YGR046W, P53230); Protein UPS1, mitochondrial (UPS1, YLR193C, Q05776); Lysophosphatidic acid:oleoyl-CoA acyltransferase 1 (LOA1, YPR139C, Q06508); Mitochondrial distribution and morphology protein 12 (MDM12, YOL009C, Q92328)

## Metabolites
Coenzyme A; Glycerol 3-phosphate; Pyrophosphate; LPA(16:0/0:0); Cytidine triphosphate; Palmityl-CoA; Dihydroxyacetone phosphate; Cytidine monophosphate; NADPH; NADP; hexadec-2-enoyl-CoA; palmitoyl-CoA; hydron; water; phosphate; PA(16:0/16:1(9Z)); CL(10:0/14:1(11Z)/16:1(9Z)/28:1(9Z)); 1-MLCL(0:0/16:0/16:0/16:0); 2-MLCL(16:0/16:0/16:0/0:0); CDP-DG(10:0/14:1(11Z)); CDP-DG(16:1(9Z)/28:1(9Z)); PA(10:0/14:1(11Z)); PGP(16:0/16:0); PG(16:0/16:0); Glycerone phosphate

## Reactions of these enzymes among the pathway's metabolites
1. PA(10:0/14:1(11Z)) + Hydrogen Ion + Cytidine triphosphate => Pyrophosphate + CDP-DG(10:0/14:1(11Z)); enzyme: Phosphatidate cytidylyltransferase (CDS1), Phosphatidate cytidylyltransferase, mitochondrial (TAM41)
2. CDP-DG(10:0/14:1(11Z)) + Glycerol 3-phosphate => PGP(16:0/16:0) + Hydrogen Ion + Cytidine monophosphate; enzyme: CDP-diacylglycerol--glycerol-3-phosphate 3-phosphatidyltransferase (PGS1)
3. PGP(16:0/16:0) + water => phosphate + PG(16:0/16:0); enzyme: Phosphatidylglycerophosphatase GEP4, mitochondrial (GEP4)
4. PG(16:0/16:0) + CDP-DG(16:1(9Z)/28:1(9Z)) => Cytidine monophosphate + Hydrogen Ion + CL(10:0/14:1(11Z)/16:1(9Z)/28:1(9Z)); enzyme: Cardiolipin synthase (CRD1)
5. CL(10:0/14:1(11Z)/16:1(9Z)/28:1(9Z)) => 1-MLCL(0:0/16:0/16:0/16:0); enzyme: Cld1p (N1P9W4)
6. 2-MLCL(16:0/16:0/16:0/0:0) => CL(10:0/14:1(11Z)/16:1(9Z)/28:1(9Z)); enzyme: Taz1p (N1NWI7)

Pathway: Cardiolipin Biosynthesis CL(10:0/14:1(11Z)/16:1(9Z)/28:1(9Z)) (PW004370)